# Cardiolipin Biosynthesis CL(18:4(6Z,9Z,12Z,15Z)/16:1(9Z)/22:5(4Z,7Z,10Z,13Z,16Z)/14:0) (SMP0219393)

Organism: Homo sapiens
Category: Metabolite Pathway / Metabolic

## Description
Cardiolipin (CL) is an important component of the inner mitochondrial membrane where it constitutes about 20% of the total lipid composition. It is essential for the optimal function of numerous enzymes that are involved in mitochondrial energy metabolism (Wikipedia). Cardiolipin biosynthesis occurs mainly in the mitochondria, but there also exists an alternative synthesis route for CDP-diacylglycerol that takes place in the endoplasmic reticulum. This second route may supplement this pathway. All membrane-localized enzymes are coloured dark green in the image. First, dihydroxyacetone phosphate (or glycerone phosphate) from glycolysis is used by the cytosolic enzyme glycerol-3-phosphate dehydrogenase [NAD(+)] to synthesize sn-glycerol 3-phosphate. Second, the mitochondrial outer membrane enzyme glycerol-3-phosphate acyltransferase esterifies an acyl-group to the sn-1 position of sn-glycerol 3-phosphate to form 1-acyl-sn-glycerol 3-phosphate (lysophosphatidic acid or LPA). Third, the enzyme 1-acyl-sn-glycerol-3-phosphate acyltransferase converts LPA into phosphatidic acid (PA or 1,2-diacyl-sn-glycerol 3-phosphate) by esterifying an acyl-group to the sn-2 position of the glycerol backbone. PA is then transferred to the inner mitochondrial membrane to continue cardiolipin synthesis. Fourth, magnesium-dependent phosphatidate cytidylyltransferase catalyzes the conversion of PA into CDP-diacylglycerol. Fifth, CDP-diacylglycerol--glycerol-3-phosphate 3-phosphatidyltransferase synthesizes phosphatidylglycerophosphate (PGP). Sixth, phosphatidylglycerophosphatase and protein-tyrosine phosphatase dephosphorylates PGP to form phosphatidylglycerol (PG). Last, cardiolipin synthase catalyzes the synthesis of cardiolipin by transferring a phosphatidyl group from a second CDP-diacylglycerol to PG. It requires a divalent metal cation cofactor.

## References
PMID 16678169, PMID 21173190, PMID 22409430, PMID 16460752, PMID 24549054, PMID 7772607, PMID 14702039, PMID 17974005